Vitamin B12 metabolism in Helicobacter pylori Hp P 2
Subsystem of AGORA2 Helicobacter pylori Hp P 2, a genome-scale metabolic model of Helicobacter pylori Hp P 2, version 2.01. It holds 10 reactions and 1 gene.
Reactions are grouped by the subsystem they have in other AGORA2 strains.

1. Cobinamide adenyltransferase, EC 2.5.1.17
   ATP + Cobinamide + H+ <=> Adenosyl cobinamide + triphosphate(5-)  (cytoplasm)

2. Adenosyl cobinamide kinase, EC 2.7.1.156
   Adenosyl cobinamide + ATP => Adenosyl cobinamide phosphate + ADP + H+  (cytoplasm)

3. Adenosyl cobinamide phosphate guanyltransferase, EC 2.7.1.156
   Adenosyl cobinamide phosphate + GTP + H+ => Adenosine-GDP-cobinamide + Diphosphate  (cytoplasm)

4. Adenosylcobalamin 5-phosphate synthase, EC 3.1.3.73
   Adenosine-GDP-cobinamide + N1-(alpha-D-ribosyl)-5,6-dimethylbenzimidazole => Adenosylcobalamin + GMP + H+  (cytoplasm)

5. Oxygen Independent coproporphyrinogen-III oxidase, EC 1.3.99.22
   2 S-Adenosyl-L-methionine + Coproporphyrinogen III => 2 CO2 + 2 5-Deoxyadenosine + 2 L-methionine + Protoporphyrinogen IX  (cytoplasm)
   Genes: AYS64_RS03570

6. protoporphyrinogen oxidase (anaerobic), EC 1.3.3.4
   3 Fumarate + Protoporphyrinogen IX => Protoporphyrin + 3 Succinate  (cytoplasm)

7. alpha-ribazole 5-phosphate phosphatase, EC 3.1.3.-
   N1-(5-Phospho-alpha-D-ribosyl)-5,6-dimethylbenzimidazole + H2O => phosphate + N1-(alpha-D-ribosyl)-5,6-dimethylbenzimidazole  (cytoplasm)

8. uroporphyrinogen methyltransferase, EC 2.1.1.107
   2 S-Adenosyl-L-methionine + Uroporphyrinogen III => 2 S-Adenosyl-L-homocysteine + dihydrosirohydrochlorin + H+  (cytoplasm)

9. sirohydrochlorin dehydrogenase (NAD), EC 1.3.1.76, 2.1.1.107
   dihydrosirohydrochlorin + NAD+ => H+ + NADH + sirohydrochlorin  (cytoplasm)

10. sirohydrochlorin ferrochelatase, EC 2.1.1.107, 1.3.1.76, 4.99.1.4
   Fe2+ + sirohydrochlorin => 3 H+ + Siroheme  (cytoplasm)